Pyruvate metabolism - Dietzia sp. oral taxon 368
KEGG pathway dit00620
Organism: Dietzia sp. oral taxon 368 (Prokaryotes > Bacteria > Actinomycetota > Dietzia)
Derived from the reference map by orthology, which does not show that the pathway is active here.
Class: Metabolism > Carbohydrate metabolism

## Pyruvate oxidation, pyruvate => acetyl-CoA (module M00307, complete in this genome)
1) Pyruvate + Thiamin diphosphate => 2-(alpha-Hydroxyethyl)thiamine diphosphate. Pyruvate + Thiamin diphosphate <=> 2-(alpha-Hydroxyethyl)thiamine diphosphate + CO2 (R00014, EC 1.2.4.1). Catalysed by pyruvate dehydrogenase E1 component: aceE (C3V38_11765).
2) 2-(alpha-Hydroxyethyl)thiamine diphosphate + Enzyme N6-(lipoyl)lysine <=> [Dihydrolipoyllysine-residue acetyltransferase] S-acetyldihydrolipoyllysine + Thiamin diphosphate (R03270, EC 1.2.4.1). Catalysed by pyruvate dehydrogenase E1 component: aceE.
3) [Dihydrolipoyllysine-residue acetyltransferase] S-acetyldihydrolipoyllysine <=> Acetyl-CoA + Enzyme N6-(dihydrolipoyl)lysine. Acetyl-CoA + Enzyme N6-(dihydrolipoyl)lysine <=> CoA + [Dihydrolipoyllysine-residue acetyltransferase] S-acetyldihydrolipoyllysine (R02569, EC 2.3.1.12). Catalysed by pyruvate dehydrogenase E2 component (dihydrolipoyllysine-residue acetyltransferase): sucB (C3V38_11915).
* Alternative to steps 1-3: Pyruvate => Acetyl-CoA. Pyruvate + CoA + NAD+ <=> Acetyl-CoA + CO2 + NADH + H+ (R00209, EC 1.2.1.104). Catalysed by pyruvate dehydrogenase E1 component: aceE; dihydrolipoyl dehydrogenase: lpdA (C3V38_03330); pyruvate dehydrogenase E2 component (dihydrolipoyllysine-residue acetyltransferase): sucB. Alternatively: 2 Reduced ferredoxin + Acetyl-CoA + CO2 + 2 H+ <=> 2 Oxidized ferredoxin + Pyruvate + CoA (R01196, EC 1.2.7.11). Catalysed by 2-oxoglutarate/2-oxoacid ferredoxin oxidoreductase subunit alpha: C3V38_08680; 2-oxoglutarate/2-oxoacid ferredoxin oxidoreductase subunit beta: C3V38_08675.
4) Enzyme N6-(dihydrolipoyl)lysine <=> Enzyme N6-(lipoyl)lysine. Enzyme N6-(dihydrolipoyl)lysine + NAD+ <=> Enzyme N6-(lipoyl)lysine + NADH + H+ (R07618, EC 1.8.1.4). Catalysed by dihydrolipoyl dehydrogenase: lpdA.

## Phosphate acetyltransferase-acetate kinase pathway, acetyl-CoA => acetate (module M00579, complete in this genome)
1) Acetyl-CoA <=> Acetyl phosphate. Acetyl-CoA + Orthophosphate <=> CoA + Acetyl phosphate (R00230, EC 2.3.1.8). Catalysed by phosphate acetyltransferase: C3V38_03535.
2) Acetyl phosphate <=> Acetate. ATP + Acetate <=> ADP + Acetyl phosphate (R00315, EC 2.7.2.1). Catalysed by acetate kinase: C3V38_03530.

## CAM (Crassulacean acid metabolism), dark (module M00168, complete in this genome)
1) Phosphoenolpyruvate + CO2 => Oxaloacetate. Orthophosphate + Oxaloacetate <=> H2O + Phosphoenolpyruvate + CO2 (R00345, EC 4.1.1.31). Catalysed by phosphoenolpyruvate carboxylase: C3V38_06865.
2) Oxaloacetate <=> (S)-Malate. (S)-Malate + NAD+ <=> Oxaloacetate + NADH + H+ (R00342, EC 1.1.1.37). Catalysed by malate dehydrogenase: C3V38_11370.

## Further reactions
* Phosphoenolpyruvate => Pyruvate. ATP + Pyruvate <=> ADP + Phosphoenolpyruvate (R00200, EC 2.7.1.40). Catalysed by pyruvate kinase: pyk (C3V38_12640).
* Acetyl phosphate => Acetate. Acetyl phosphate + H2O <=> Acetate + Orthophosphate (R00317, EC 3.6.1.7). Catalysed by acylphosphatase: C3V38_15100.
* Acetate <=> Acetyl adenylate. ATP + Acetate <=> Diphosphate + Acetyl adenylate (R00316, EC 6.2.1.1). Catalysed by acetyl-CoA synthetase: C3V38_01835, C3V38_09635, acs (C3V38_08605).
* Acetyl adenylate <=> Acetyl-CoA. Acetyl adenylate + CoA <=> AMP + Acetyl-CoA (R00236, EC 6.2.1.1). Catalysed by acetyl-CoA synthetase: C3V38_01835, C3V38_09635, acs.
* Acetyl-CoA => Acetoacetyl-CoA. 2 Acetyl-CoA <=> CoA + Acetoacetyl-CoA (R00238, EC 2.3.1.9). Catalysed by acetyl-CoA C-acetyltransferase: C3V38_09345, C3V38_09405, C3V38_09425, C3V38_15460, C3V38_00490, C3V38_03935, C3V38_09950.
* Acetyl-CoA => (S)-Malate. (S)-Malate + CoA <=> Acetyl-CoA + H2O + Glyoxylate (R00472, EC 2.3.3.9). Catalysed by malate synthase: C3V38_14630.
* Pyruvate => Acetate. Pyruvate + Ubiquinone + H2O <=> Acetate + Ubiquinol + CO2 (R03145, EC 1.2.5.1). Catalysed by pyruvate dehydrogenase (quinone): C3V38_07210, C3V38_00845.
* Acetate <=> Acetyl-CoA. Succinyl-CoA + Acetate <=> Acetyl-CoA + Succinate (R10343, EC 2.8.3.18). Catalysed by succinyl-CoA:acetate CoA-transferase: C3V38_01740.
* Acetyl-CoA => Malonyl-CoA. ATP + Acetyl-CoA + HCO3- <=> ADP + Orthophosphate + Malonyl-CoA (R00742, EC 6.4.1.2). Catalysed by acetyl-CoA carboxylase biotin carboxyl carrier protein: C3V38_10770; acetyl-CoA/propionyl-CoA/long-chain acyl-CoA carboxylase, biotin carboxylase, biotin carboxyl carrier protein: C3V38_10555; acetyl-CoA/propionyl-CoA carboxylase carboxyl transferase subunit: C3V38_11745.
* Acetyl-CoA => alpha-Isopropylmalate. alpha-Isopropylmalate + CoA <=> Acetyl-CoA + 3-Methyl-2-oxobutanoic acid + H2O (R01213, EC 2.3.3.13). Catalysed by 2-isopropylmalate synthase: leuA (C3V38_08170).
* Phosphoenolpyruvate => Pyruvate. Nucleoside triphosphate + Pyruvate <=> NDP + Phosphoenolpyruvate (R02320, EC 2.7.1.40). Catalysed by pyruvate kinase: pyk.
* Oxaloacetate <=> Phosphoenolpyruvate. GTP + Oxaloacetate <=> GDP + Phosphoenolpyruvate + CO2 (R00431, EC 4.1.1.32). Catalysed by phosphoenolpyruvate carboxykinase (GTP): C3V38_04220.
* Oxaloacetate <=> Phosphoenolpyruvate. ITP + Oxaloacetate <=> IDP + Phosphoenolpyruvate + CO2 (R00726, EC 4.1.1.32). Catalysed by phosphoenolpyruvate carboxykinase (GTP): C3V38_04220.
* (S)-Malate <=> Fumarate. (S)-Malate <=> Fumarate + H2O (R01082, EC 4.2.1.2). Catalysed by fumarate hydratase, class I: C3V38_00040; fumarate hydratase, class II: aspA (C3V38_00310).
* (S)-Malate <=> Oxaloacetate. (S)-Malate + FAD <=> Oxaloacetate + FADH2 (R01257, EC 1.1.5.4). Catalysed by malate dehydrogenase (quinone): mqo (C3V38_14910).
* (S)-Lactate => Acetate. (S)-Lactate + Oxygen <=> Acetate + CO2 + H2O (R00319, EC 1.13.12.4). Catalysed by lactate 2-monooxygenase: C3V38_00770.
* (S)-Lactate <=> Pyruvate. (S)-Lactate + NAD+ <=> Pyruvate + NADH + H+ (R00703, EC 1.1.1.27). Catalysed by L-lactate dehydrogenase: C3V38_10295.
* Ethanol <=> Acetaldehyde. Ethanol + NADP+ <=> Acetaldehyde + NADPH + H+ (R00746, EC 1.1.1.2). Catalysed by alcohol dehydrogenase (NADP+): C3V38_07020.
* Acetaldehyde <=> Acetyl-CoA. Acetaldehyde + CoA + NAD+ <=> Acetyl-CoA + NADH + H+ (R00228, EC 1.2.1.10). Catalysed by acetaldehyde dehydrogenase: C3V38_09235.
* Acetaldehyde <=> Acetate. Acetaldehyde + NAD+ + H2O <=> Acetate + NADH + H+ (R00710, EC 1.2.1.3). Catalysed by aldehyde dehydrogenase (NAD+): C3V38_04240.
* Acetaldehyde <=> Acetate. Acetaldehyde + NADP+ + H2O <=> Acetate + NADPH + H+ (R00711, EC 1.2.1.-). Catalysed by aldehyde dehydrogenase: C3V38_07340.
* (R)-S-Lactoylglutathione => (R)-Lactate. (R)-S-Lactoylglutathione + H2O <=> Glutathione + (R)-Lactate (R01736, EC 3.1.2.6). Catalysed by hydroxyacylglutathione hydrolase: C3V38_00580, C3V38_14320.

## Compounds on the reference map, across all species
Pyruvate; Acetyl-CoA; Acetate; Oxaloacetate; Succinate; Formate; Thiamin diphosphate; Phosphoenolpyruvate; Malonyl-CoA; Acetaldehyde; Fumarate; (S)-Malate; (S)-Lactate; Acetyl phosphate; (R)-Lactate; Acetoacetyl-CoA; (S)-Lactaldehyde; Ethanol; Methylglyoxal; (R)-Lactaldehyde; (R)-2-Hydroxybutane-1,2,4-tricarboxylate; (R)-2-Ethylmalate; alpha-Isopropylmalate; Acetylenedicarboxylate; (R)-S-Lactoylglutathione; 2-Hydroxyethylenedicarboxylate; 2-(alpha-Hydroxyethyl)thiamine diphosphate; Acetyl adenylate; 2-Propylmalate; Enzyme N6-(lipoyl)lysine; Enzyme N6-(dihydrolipoyl)lysine; [Dihydrolipoyllysine-residue acetyltransferase] S-acetyldihydrolipoyllysine

## Modules complete in this genome
* Phosphate acetyltransferase-acetate kinase pathway, acetyl-CoA => acetate (M00579)
* CAM (Crassulacean acid metabolism), dark (M00168)
* Pyruvate oxidation, pyruvate => acetyl-CoA (M00307)

## Related pathways
* Glycolysis / Gluconeogenesis; Citrate cycle (TCA cycle); Fatty acid biosynthesis; Alanine, aspartate and glutamate metabolism; Glycine, serine and threonine metabolism; Valine, leucine and isoleucine biosynthesis; Lysine biosynthesis; Glyoxylate and dicarboxylate metabolism; Propanoate metabolism; Butanoate metabolism; Nicotinate and nicotinamide metabolism
